Path2Models BMID000000142161: Benzoate degradation
Organism: Enterobacter cloacae subsp. cloacae NCTC 9394
7 reactions and 9 genes.
The model assigns no subsystems; reactions are grouped by the KEGG pathway of their KEGG reaction, so a group may be only a fragment of its pathway. Arrows are two-way because the pipeline did not curate directions.

reaction | equation | compartment | EC | gene rule | PMID
(S)-3-Hydroxybutanoyl-CoA hydro-lyase | H2O + crotonoyl-CoA(4-) <=> (S)-3-hydroxybutanoyl-CoA(4-) | intracellular | 4.2.1.-, 4.2.1.116, 4.2.1.17, 4.2.1.55 | ENC_11660 or ENC_38740 or ENC_47270 | -
(S)-3-Hydroxybutanoyl-CoA:NADP+ oxidoreductase | H(+) + acetoacetyl-CoA(4-) + NADPH <=> (S)-3-hydroxybutanoyl-CoA(4-) + NADP(+) | intracellular | 1.1.1.157, 1.1.1.35 | ENC_11630 or ENC_38740 or ENC_47270 | -
Acetyl-CoA:acetyl-CoA C-acetyltransferase | CoA + acetoacetyl-CoA(4-) <=> 2 acetyl-CoA(4-) | intracellular | 2.3.1.16, 2.3.1.9 | ENC_30930 | -
Succinyl-CoA:acetyl-CoA C-acyltransferase | CoA + 3-oxoadipyl-CoA(5-) <=> acetyl-CoA(4-) + succinyl-CoA(5-) | intracellular | 2.3.1.-, 2.3.1.16, 2.3.1.174 | ENC_11610 | -
acetaldehyde:NAD+ oxidoreductase (CoA-acetylating) | H(+) + NADH(2-) + acetyl-CoA(4-) <=> CoA + acetaldehyde + NAD(+) | intracellular | 1.2.1.10 | ENC_07970 | -
benzene,NADH:oxygene 1,2-oxidoreductase | H(+) + NADH(2-) + benzene + dioxygen <=> cis-1,2-dihydrobenzene-1,2-diol + NAD(+) | intracellular | 1.14.12.3 | ENC_31880 | -
R03966 | (3E)-2-oxohex-3-enedioate <=> (3E)-2-oxohex-3-enedioate | intracellular | 5.3.2.-, 5.3.2.6 | ENC_09640 | -